84135.0 (lanl/friendlyNets): genome-scale metabolic model of Gemella sanguinis
File 84135.0.xml in the GitHub repository lanl/friendlyNets.

The model has 818 reactions, 792 metabolites and 490 genes. Metabolites by compartment: cytosol 707, extracellular space 85.
The model file names no subsystems; reactions are grouped by the subsystem or pathway that their identifiers have in BiGG, VMH, KEGG or MetaCyc, so a group may be only a fragment of its pathway.

Subsystems (reactions, genes):
- Reactions with no subsystem: 188, 160
- Transport: 93, 86
- Exchange and demand reactions: 88, 0
- Purine metabolism: 57, 37
- Pyrimidine metabolism: 54, 30
- Cysteine and methionine metabolism: 19, 14
- Nicotinate and nicotinamide metabolism: 16, 10
- Porphyrin and chlorophyll metabolism: 16, 3
- Glycolysis / Gluconeogenesis: 13, 18
- Glycine, serine and threonine metabolism: 13, 13
- Amino sugar and nucleotide sugar metabolism: 13, 14
- Pantothenate and CoA biosynthesis: 12, 7
- Lysine biosynthesis: 12, 9
- Alanine, aspartate and glutamate metabolism: 11, 12
- Folate biosynthesis: 10, 6
- Ubiquinone and other terpenoid-quinone biosynthesis: 10, 3
- Terpenoid backbone biosynthesis: 9, 7
- Pentose phosphate pathway: 9, 9
- Arginine and proline metabolism: 8, 12
- Thiamine metabolism: 8, 6
- One carbon pool by folate: 8, 6
- Peptidoglycan biosynthesis: 7, 4
- Fatty acid biosynthesis: 7, 3
- Galactose metabolism: 7, 9
- Pyruvate metabolism: 7, 9
- Fatty acid elongation: 6, 1
- Starch and sucrose metabolism: 5, 4
- Glycerophospholipid metabolism: 5, 2
- Glutathione metabolism: 4, 5
- Methane metabolism: 4, 3
- Fructose and mannose metabolism: 4, 4
- Glyoxylate and dicarboxylate metabolism: 4, 2
- Valine, leucine and isoleucine degradation: 4, 2
- superpathway of chorismate metabolism: 3, 2
- Glycerolipid metabolism: 3, 5
- Phenylalanine metabolism: 3, 5
- Carbon fixation in photosynthetic organisms: 3, 2
- Propanoate metabolism: 3, 5
- D-Glutamine and D-glutamate metabolism: 3, 3
- ubiquinol-8 biosynthesis (eukaryotic): 3, 0
- Phenylalanine, tyrosine and tryptophan biosynthesis: 2, 1
- Taurine and hypotaurine metabolism: 2, 2
- Riboflavin metabolism: 2, 1
- Pentose and glucuronate interconversions: 2, 2
- Lipoic acid metabolism: 2, 2
- Sulfur metabolism: 2, 4
- Nitrogen metabolism: 2, 1
- ATP biosynthesis: 2, 8
- Tyrosine metabolism: 2, 1
- D-Alanine metabolism: 2, 2
- biotin biosynthesis I: 2, 2
- Citrate cycle (TCA cycle): 2, 2
- Biotin metabolism: 2, 0
- UDP-N-acetylmuramoyl-pentapeptide biosynthesis III (meso-diaminopimelate containing): 2, 0
- L-methionine biosynthesis I: 2, 0
- S-adenosyl-L-methionine cycle I: 1, 1
- (aminomethyl)phosphonate degradation: 1, 1
- Fatty Acid Degradation: 1, 1
- poly(ribitol phosphate) wall teichoic acid biosynthesis I (B. subtilis): 1, 1
- L-lysine biosynthesis I: 1, 1
- glycerol degradation I: 1, 1
- Synthesis and degradation of ketone bodies: 1, 1
- superoxide radicals degradation: 1, 1
- Aminoacyl-tRNA biosynthesis: 1, 1
- rubber biosynthesis: 1, 1
- glycerol degradation V: 1, 1
- heterolactic fermentation: 1, 1
- superpathway of methylglyoxal degradation: 1, 2
- aerobic respiration I (cytochrome c): 1, 2
- Vitamin B6 metabolism: 1, 1
- ophiobolin F biosynthesis: 1, 1
- phenylmercury acetate degradation: 1, 1
- Selenocompound metabolism: 1, 1
- Lipopolysaccharide biosynthesis: 1, 1
- 9-decynoate biosynthesis: 1, 1
- sedoheptulose bisphosphate bypass: 1, 1
- pentose phosphate pathway (oxidative branch) I: 1, 1
- thiamine diphosphate biosynthesis I (E. coli): 1, 1
- base-degraded thiamine salvage: 1, 1
- Butanoate metabolism: 1, 1
- pyruvate fermentation to acetate and lactate I: 1, 4
- glycogen degradation I: 1, 2
- Lysine degradation: 1, 0
- Valine, leucine and isoleucine biosynthesis: 1, 0
- Tryptophan metabolism: 1, 0
- L-lysine degradation VII: 1, 0
- enterobacterial common antigen biosynthesis: 1, 0
- trehalose biosynthesis I: 1, 0
- pyridoxal 5'-phosphate biosynthesis II: 1, 0
- mixed acid fermentation: 1, 0
- L-cysteine degradation II: 1, 0

Biomass reaction biomass: 0.00719528 Siroheme + 0.00719528 Calomide + 0.00309563 glycerol teichoic acid (n=45), linked, unsubstituted + 0.0251172 Phosphatidylglycerol dioctadecanoyl + 0.00309563 Stearoyllipoteichoic acid (n=24), linked, glucose substituted + 0.00719528 BIOT + 0.193398 L-Arginine + 0.0251172 Stearoylcardiolipin (B. subtilis) + 0.00309563 Stearoyllipoteichoic acid (n=24), linked, N-acetyl-D-glucosamine + 0.00309563 glycerol teichoic acid (n=45), linked, D-ala substituted + 0.00309563 tcam + 0.00719528 Ca2+ + 0.00309563 glycerol teichoic acid (n=45), linked, glucose substituted + 0.00719528 Pyridoxal phosphate + 0.0116907 dGTP + 0.00719528 S-Adenosyl-L-methionine + 0.409331 Glycine + 0.176189 L-Phenylalanine + RNA transcription + Protein biosynthesis + 0.161028 L-Proline + 0.00719528 Mn2+ + 0.00719528 Tetrahydrofolate + 0.00719528 FAD + 0.0544956 L-Tryptophan + 0.0151845 TTP + 0.0424026 GTP + 0.11104 L-Tyrosine + 0.186842 L-Threonine + 0.00309563 Stearoyllipoteichoic acid (n=24), linked, unsubstituted + 0.267561 L-Alanine + 0.00719528 Sulfate + 0.0261242 CTP + 0.261005 L-Glutamine + 0.0251172 phosphatidylethanolamine dioctadecanoyl + 41.2914 ATP + 0.00719528 NADP + 0.056954 L-Cysteine + 0.00719528 Fe2+ + 0.00719528 Heme + 0.00719528 Putrescine + 0.34746 L-Leucine + 0.00719528 UDP-N-acetylglucosamine + 0.00719528 CoA + 0.00719528 ACP + 0.00719528 Spermidine + 0.148326 L-Aspartate + 0.00719528 TPP + 0.00719528 Mg + 0.00309563 Bactoprenyl diphosphate + 0.00719528 NAD + DNA replication + 0.261005 L-Glutamate + 0.00309563 Peptidoglycan polymer (n subunits) + 0.0151845 dATP + 0.00719528 FMN + 0.00719528 K+ + 0.216753 L-Serine + 0.00719528 GSH + 0.00719528 Zn2+ + 0.00719528 Menaquinone 8 + 0.307716 L-Valine + 0.148326 L-Asparagine + 41.257 H+ + 0.00309563 Stearoyllipoteichoic acid (n=24), linked, D-alanine substituted + 0.0819482 L-Histidine + 0.113498 L-Methionine + 0.00719528 Cl- + 0.0116907 dCTP + 0.00719528 Riboflavin + 0.270429 L-Isoleucine + 0.0282247 UTP + 0.00719528 5-Methyltetrahydrofolate + 0.00719528 fe3 + 0.323695 L-Lysine + 0.00719528 10-Formyltetrahydrofolate + 0.00719528 Ubiquinone-8 + 0.00719528 Co2+ + 0.00719528 Cu2+ + 0.00719528 2-Demethylmenaquinone 8 => 0.00719528 Cobinamide + 0.00719528 Dimethylbenzimidazole + Biomass + 41.2498 Phosphate + 0.00719528 apo-ACP + 41.257 ADP + 0.0123825 Peptidoglycan polymer (n-1 subunits) + 45.354 H2O + 0.184897 PPi